CHCC10675 (Chrats-Melkonian/mi_cheese): Purine and Pyrimidine Biosynthesis
Organism: an organism or community that the file does not name
22 reactions and 23 genes.
The model file names no subsystems; reactions are grouped by the subsystem or pathway that their identifiers have in BiGG, VMH, KEGG or MetaCyc, so a group may be only a fragment of its pathway.

reaction | equation | compartment | EC | gene rule | PMID
Phosphoribosylaminoimidazole carboxylase (mutase rxn) | 5-amino-1-(5-phospho-D-ribosyl)imidazole-4-carboxylate <=> 5-phosphoribosyl-5-carboxyaminoimidazole | cytosol | 5.4.99.18 | CHCC10675_ID_11_15 | -
Aspartate carbamoyltransferase | L-Aspartate + Carbamoyl phosphate => N-Carbamoyl-L-aspartate + H+ + Phosphate | cytosol | 2.1.3.2 | CHCC10675_ID_29_14 | -
Dihydroorotase | (S)-Dihydroorotate + H2O <=> N-Carbamoyl-L-aspartate + H+ | cytosol | 3.5.2.3 | CHCC10675_ID_7_92 | -
CTP synthase (glutamine) | ATP + L-Glutamine + H2O + UTP => ADP + CTP + L-Glutamate + 2 H+ + Phosphate | cytosol | 6.3.4.2 | CHCC10675_ID_10_70 | -
Dihydoorotic acid dehydrogenase  irreversible | (S)-Dihydroorotate + O2 => Hydrogen peroxide + Orotate | cytosol | 1.3.99.11 | CHCC10675_ID_48_29 or (CHCC10675_ID_28_36 and CHCC10675_ID_28_37) | -
Orotate phosphoribosyltransferase | Orotidine 5'-phosphate + Diphosphate <=> Orotate + 5-Phospho-alpha-D-ribose 1-diphosphate | cytosol | 2.4.2.10 | CHCC10675_ID_7_93 | -
Glutamine phosphoribosyldiphosphate amidotransferase | L-Glutamine + H2O + 5-Phospho-alpha-D-ribose 1-diphosphate => L-Glutamate + Diphosphate + 5-Phospho-beta-D-ribosylamine | cytosol | 2.4.2.14 | CHCC10675_ID_48_3 | -
Phosphoribosylglycinamide synthase | ATP + Glycine + 5-Phospho-beta-D-ribosylamine <=> ADP + N1-(5-Phospho-D-ribosyl)glycinamide + H+ + Phosphate | cytosol | 6.3.4.13 | CHCC10675_ID_11_14 | -
Phosphoribosylglycinamide formyltransferase | 10-Formyltetrahydrofolate + N1-(5-Phospho-D-ribosyl)glycinamide <=> N2-Formyl-N1-(5-phospho-D-ribosyl)glycinamide + H+ + 5,6,7,8-Tetrahydrofolate | cytosol | 2.1.2.2 | CHCC10675_ID_11_4 | -
Phosphoribosylaminoimidazolecarboxamide formyltransferase | 10-Formyltetrahydrofolate + 5-Amino-1-(5-Phospho-D-ribosyl)imidazole-4-carboxamide <=> 5-Formamido-1-(5-phospho-D-ribosyl)imidazole-4-carboxamide + 5,6,7,8-Tetrahydrofolate | cytosol | 2.1.2.3 | CHCC10675_ID_11_10 | -
Orotidine-5'-phosphate decarboxylase | H+ + Orotidine 5'-phosphate => CO2 + UMP | cytosol | 4.1.1.23 | CHCC10675_ID_25_5 or CHCC10675_ID_28_35 | -
Phosphoribosylaminoimidazole synthase | ATP + 2-(Formamido)-N1-(5-phospho-D-ribosyl)acetamidine => ADP + 5-amino-1-(5-phospho-D-ribosyl)imidazole + 2 H+ + Phosphate | cytosol | 6.3.3.1 | CHCC10675_ID_11_3 | -
Phosphoribosylaminoimidazole carboxylase | 5-amino-1-(5-phospho-D-ribosyl)imidazole + ATP + Bicarbonate => 5-phosphoribosyl-5-carboxyaminoimidazole + ADP + H+ + Phosphate | cytosol | 6.3.4.18 | CHCC10675_ID_11_16 | -
Phosphoribosylaminoimidazolesuccinocarboxamide synthase | 5-amino-1-(5-phospho-D-ribosyl)imidazole-4-carboxylate + L-Aspartate + ATP => (S)-2-[5-Amino-1-(5-phospho-D-ribosyl)imidazole-4-carboxamido]succinate + ADP + H+ + Phosphate | cytosol | 6.3.2.6 | CHCC10675_ID_48_9 | -
Adenylosuccinate lyase | (S)-2-[5-Amino-1-(5-phospho-D-ribosyl)imidazole-4-carboxamido]succinate <=> 5-Amino-1-(5-Phospho-D-ribosyl)imidazole-4-carboxamide + Fumarate | cytosol | 4.3.2.2 | CHCC10675_ID_29_53 | -
Adenylsuccinate lyase | N6-(1,2-Dicarboxyethyl)-AMP <=> AMP + Fumarate | cytosol | 4.3.2.2 | CHCC10675_ID_29_53 | -
Fumarate dependent DHORD | (S)-Dihydroorotate + Fumarate => Orotate + Succinate | cytosol | 1.3.98.1 | CHCC10675_ID_48_29 | -
Adenylosuccinate synthase | L-Aspartate + GTP + IMP => N6-(1,2-Dicarboxyethyl)-AMP + GDP + 2 H+ + Phosphate | cytosol | 6.3.4.4 | CHCC10675_ID_22_30 | -
Guanylate kinase  GMPdATP | DATP + GMP <=> DADP + GDP | cytosol | 2.7.4.8 | CHCC10675_ID_50_28 | -
GMP reductase | GMP + 2 H+ + NADPH => IMP + NADP+ + Ammonium | cytosol | 1.7.1.7 | CHCC10675_ID_7_14 | -
IMP dehydrogenase | H2O + IMP + NAD+ => H+ + NADH + Xanthosine 5'-phosphate | cytosol | 1.1.1.205 | CHCC10675_ID_32_197 | -
GMP synthase | ATP + L-Glutamine + H2O + Xanthosine 5'-phosphate => AMP + L-Glutamate + GMP + 2 H+ + Diphosphate | cytosol | 6.3.5.2 | CHCC10675_ID_11_41 | -